Reactions with no subsystem in an organism or community that the file does not name
Subsystem of 1101 (emmaatlls/git_repository_emma), a genome-scale metabolic model of an organism or community that the file does not name. It holds 343 reactions and 27 genes.

1. Phosphoadenylyl selenate reductase  thioredoxin (ADSELR)
   3'-Phosphoadenylylselenate + Reduced thioredoxin -> 2 H+ + Adenosine 3',5'-bisphosphate + Selenite + Oxidized thioredoxin  (cytosol)
   Genes: HAOEBK_05693 or HAOEBK_05900

2. AMP deaminase (AMPD2)
   AMP + H2O -> IMP + Ammonia  (cytosol)
   Genes: HAOEBK_03360

3. Anthranilate synthase (NH3) (ANSN)
   Chorismate + Ammonia -> Anthranilate + H2O + Pyruvate  (cytosol)

4. Pyruvate acetaldehydetransferase (decarboxylating) (ACLSa_1)
   2 H+ + Pyruvate + Thiamine diphosphate -> 2-(alpha-Hydroxyethyl)thiamine diphosphate + CO2  (cytosol)
   Genes: HAOEBK_04377

5. 2-aceto-2-hydroxybutanoate synthase (ACHBS2)
   2-(alpha-Hydroxyethyl)thiamine diphosphate + 2-Oxobutanoate -> (S)-2-Aceto-2-hydroxybutanoate + H+ + Thiamine diphosphate  (cytosol)
   Genes: HAOEBK_04377

6. PDC
   2-(alpha-Hydroxyethyl)thiamine diphosphate <-> Acetaldehyde + Thiamine diphosphate  (cytosol)

7. Biomass reaction (Growth)
   0.000223 10-Formyltetrahydrofolate [cytosol] + 0.513689 L-Alanine [cytosol] + 0.000223 S-Adenosyl-L-methionine [cytosol] + 0.295792 L-Arginine [cytosol] + 0.241055 L-Asparagine [cytosol] + 0.241055 L-Aspartate [cytosol] + 54.1248 ATP [cytosol] + 0.005205 Calcium [cytosol] + 0.005205 Chloride [cytosol] + 0.000576 CoA [cytosol] + 0.0001 Co2+ [cytosol] + 0.133508 CTP [cytosol] + 0.000709 Copper [cytosol] + 0.09158 L-Cysteine [cytosol] + 0.026166 DATP [cytosol] + 0.027017 DCTP [cytosol] + 0.027017 DGTP [cytosol] + 0.026166 DTTP [cytosol] + 0.000223 FAD [cytosol] + 0.006715 Fe2+ [cytosol] + 0.007808 Iron (Fe3+) [cytosol] + 0.26316 L-Glutamine [cytosol] + 0.26316 L-Glutamate [cytosol] + 0.612638 Glycine [cytosol] + 0.215096 GTP [cytosol] + 48.6015 H2O [cytosol] + 0.094738 L-Histidine [cytosol] + 0.290529 L-Isoleucine [cytosol] + 0.195193 Potassium [cytosol] + 0.019456 KDO(2)-lipid IV(A) [periplasm] + 0.450531 L-Leucine [cytosol] + 0.343161 L-Lysine [cytosol] + 0.153686 L-Methionine [cytosol] + 0.008675 Magnesium [cytosol] + 0.000223 5,10-Methylenetetrahydrofolate [cytosol] + 0.000691 Manganese [cytosol] + 0.0001 Menaquinol 8 [cytosol] + 0.013894 Two disacharide linked murein units, pentapeptide crosslinked tetrapeptide (A2pm->D-ala) (middle of chain) [periplasm] + 0.001831 NAD+ [cytosol] + 0.000447 NADP+ [cytosol] + 0.017868 Phosphatidylethanolamine (dihexadecanoyl, n-C16:0) [cytosol] + 0.045946 Phosphatidylethanolamine (dihexadecanoyl, n-C16:0) [periplasm] + 0.054154 Phosphatidylethanolamine (dihexadec-9enoyl, n-C16:1) [cytosol] + 0.02106 Phosphatidylethanolamine (dihexadec-9enoyl, n-C16:1) [periplasm] + 0.185265 L-Phenylalanine [cytosol] + 0.000223 Protoheme [cytosol] + 0.221055 L-Proline [cytosol] + 0.000223 Pyridoxal 5'-phosphate [cytosol] + 0.000223 Riboflavin C17H20N4O6 [cytosol] + 0.215792 L-Serine [cytosol] + 0.000223 Siroheme [cytosol] + 0.004338 Sulfate [cytosol] + 0.000223 5,6,7,8-Tetrahydrofolate [cytosol] + 0.000223 Thiamine diphosphate [cytosol] + 0.253687 L-Threonine [cytosol] + 0.056843 L-Tryptophan [cytosol] + 0.137896 L-Tyrosine [cytosol] + 0.144104 UTP [cytosol] + 0.423162 L-Valine [cytosol] + 0.000341 Zinc [cytosol] -> 53.95 ADP [cytosol] + 53.95 H+ [cytosol] + 53.9457 Phosphate [cytosol] + 0.773903 Diphosphate [cytosol]

8. Acetolactate synthase (ACLSb_1)
   2-(alpha-Hydroxyethyl)thiamine diphosphate + Pyruvate -> (S)-2-Acetolactate + H+ + Thiamine diphosphate  (cytosol)
   Genes: HAOEBK_04377

9. L-asparaginase (ASNN_1)
   L-Asparagine + H2O -> L-Aspartate + H+ + Ammonia  (cytosol)
   Genes: HAOEBK_03009

10. L-aspartate oxidase (deaminating; oxaloacetate) (ASPO5_2)
   L-Aspartate + H2O + O2 -> Hydrogen peroxide + H+ + Ammonia + Oxaloacetate  (cytosol)
   Genes: HAOEBK_03256

11. Creatinine amidohydrolase (CRTNh), EC 3.5.2.10
   Creatinine + H2O -> Creatine cytosol  (cytosol)
   Genes: HAOEBK_05172
   MetaNetX MNXR96915

12. Cytosine deaminase (CSND_1)
   Cytosine + H2O -> Ammonia + Uracil  (cytosol)
   Genes: HAOEBK_03943

13. CTP synthase (NH3) (CTPS1_2)
   ATP + Ammonia + UTP -> ADP + CTP + H+ + Phosphate  (cytosol)
   Genes: HAOEBK_03992

14. Carboxylic acid dissociation (H2CO3D2)
   H+ + Bicarbonate <-> Carbonic acid  (cytosol)
   Genes: none (spontaneous)
   MetaNetX MNXR138494

15. Hydroxymethylbilane synthase (HMBS_1)
   H2O + 4 Porphobilinogen -> 4 H+ + Hydroxymethylbilane + 4 Ammonia  (cytosol)

16. 2--hydroxyphenylacetate hydroxylase (HPHACA)
   2-Hydroxyphenylacetate + H+ + NADH + O2 -> H2O + Homogentisate + NAD+  (cytosol)

17. 2C-methyl-D-erythritol 2,4 cyclodiphosphate dehydratase (FRDX) (MECDPDH3_syn)
   2-C-methyl-D-erythritol 2,4-cyclodiphosphate + 2 Reduced ferredoxin + H+ -> 2 Oxidized ferredoxin + 1-hydroxy-2-methyl-2-(E)-butenyl 4-diphosphate + H2O  (cytosol)
   Genes: HAOEBK_05650

18. NADH oxidase (NOX), EC 1.6.3.1, 1.6.3.3
   H+ + NADH + O2 -> Hydrogen peroxide + NAD+  (cytosol)
   Genes: HAOEBK_00683 and HAOEBK_00684
   Rhea 11264, 11265; KEGG R07171; MetaNetX MNXR102010

19. Pyrodoxine-5-phosphate synthase a (PDX5PSa)
   NAD+ + O-Phospho-4-hydroxy-L-threonine -> 2-Amino-3-oxo-4-phosphonooxybutyrate + H+ + NADH  (cytosol)
   Genes: HAOEBK_03316

20. Pyrodoxine-5-phosphate synthase b (PDX5PSb)
   2-Amino-3-oxo-4-phosphonooxybutyrate + H+ -> 3-Amino-2-oxopropyl phosphate + CO2  (cytosol)

21. Pyrodoxine-5-phosphate synthase c (PDX5PSc)
   3-Amino-2-oxopropyl phosphate + 1-deoxy-D-xylulose 5-phosphate <-> 2 H2O + H+ + Pyridoxine 5'-phosphate + Phosphate  (cytosol)
   Genes: HAOEBK_04369

22. Phosphoserine aminotransferase (PSTA)
   3-Phosphohydroxypyruvate + L-Glutamate <-> 2-Oxoglutarate + O-Phospho-L-serine  (cytosol)
   Genes: HAOEBK_00325

23. O-phospho-L-serine phosphohydrolase (PSP_1)
   H2O + O-Phospho-L-serine -> Phosphate + L-Serine  (cytosol)
   Genes: HAOEBK_02895

24. Urease (UREA_1)
   H2O + Urea -> CO2 + 2 Ammonia  (cytosol)
   Genes: HAOEBK_00178 and HAOEBK_04940 and HAOEBK_04941 and HAOEBK_04943 and HAOEBK_04947 and HAOEBK_04949 and HAOEBK_04950

25. Aromatic amino acid aminotransferase tyrosine (aratyr1)
   4-Methyl-2-oxopentanoate + L-Tyrosine <-> 3-(4-Hydroxyphenyl)pyruvate + L-Leucine  (cytosol)
   Genes: HAOEBK_01367

26. Aromatic amino acid aminotransferase tyrosine (aratyr2)
   (S)-3-Methyl-2-oxopentanoate + L-Tyrosine <-> 3-(4-Hydroxyphenyl)pyruvate + L-Isoleucine  (cytosol)
   Genes: HAOEBK_01367

27. Aromatic amino acid aminotransferase tyrosine (aratyr3)
   Phenylpyruvate + L-Tyrosine <-> 3-(4-Hydroxyphenyl)pyruvate + L-Phenylalanine  (cytosol)
   Genes: HAOEBK_01367

28. Aromatic amino acid aminotransferase tyrosine (aratyr4)
   Indolepyruvate + L-Tyrosine <-> 3-(4-Hydroxyphenyl)pyruvate + L-Tryptophan  (cytosol)
   Genes: HAOEBK_01367

29. Aromatic amino acid aminotransferase phenylalanine (araphe3)
   Indolepyruvate + L-Phenylalanine <-> Phenylpyruvate + L-Tryptophan  (cytosol)
   Genes: HAOEBK_01367

30. Aromatic amino acid aminotransferase phenylalanine (araphe1)
   4-Methyl-2-oxopentanoate + L-Phenylalanine <-> L-Leucine + Phenylpyruvate  (cytosol)
   Genes: HAOEBK_01367

31. Aromatic amino acid aminotransferase tryptophan (aratry1)
   4-Methyl-2-oxopentanoate + L-Tryptophan <-> Indolepyruvate + L-Leucine  (cytosol)
   Genes: HAOEBK_01367

32. Aromatic amino acid aminotransferase tryptophan (aratry2)
   (S)-3-Methyl-2-oxopentanoate + L-Tryptophan <-> L-Isoleucine + Indolepyruvate  (cytosol)
   Genes: HAOEBK_01367

33. Aromatic amino acid aminotransferase phenylalanine (araphe2)
   (S)-3-Methyl-2-oxopentanoate + L-Phenylalanine <-> L-Isoleucine + Phenylpyruvate  (cytosol)
   Genes: HAOEBK_01367

34. L-phenylalanine oxidoreductase (decarboxylating) (PHEOR)
   O2 + L-Phenylalanine -> CO2 + H2O + 2 Phenylacetamide  (cytosol)

35. 2,3-diaminopropionate exchange (EX_23dappa_e)
   2,3-diaminopropionate <->  (extracellular space)

36. 2 5 diketo D gluconate exchange (EX_25dkglcn_e)
   2,5-diketo-D-gluconate <->  (extracellular space)

37. EX_2ameph_e
   2-Aminoethylphosphonate <->  (extracellular space)

38. N  2 methyl 3 5 dinitrophenyl  4 methyl 3 5 dinitroaniline exchange (EX_2m35mdntha_e)
   N 2 methyl 3 5 dinitrophenyl 4 methyl 3 5 dinitroaniline <->  (extracellular space)

39. 2 Phosphoglycolate exchange (EX_2pglyc_e)
   2-Phosphoglycolate <->  (extracellular space)

40. 3,4-Dihydroxyphenylacetaldehyde exchange (EX_34dhpac_e)
   3,4-Dihydroxyphenylacetaldehyde <->  (extracellular space)

41. N N bis 3 5 dinitrotolyl  amine exchange (EX_35dnta_e)
   N N bis 3 5 dinitrotolyl amine <->  (extracellular space)

42. 3'-AMP exchange (EX_3amp_e)
   3 AMP <->  (extracellular space)

43. 3'-cmp exchange (EX_3cmp_e)
   3 CMP <->  (extracellular space)

44. 3'-GMP exchange (EX_3gmp_e)
   Guanosine 3 phosphate <->  (extracellular space)

45. 3 Hydroxy 4 acetylthiobutanoic acid exchange (EX_3h4atb_e)
   3 Hydroxy 4 acetylthiobutanoic acid <->  (extracellular space)

46. 3-Methylbutanoic acid exchange (EX_3mb_e)
   3-Methylbutanoic acid <->  (extracellular space)

47. 3'-UMP exchange (EX_3ump_e)
   3 UMP <->  (extracellular space)

48. 4-Aminobutanoate exchange (EX_4abut_e)
   4-Aminobutanoate <->  (extracellular space)

49. 4-aminobenzoyl-glutamate exchange (EX_4abzglu_e)
   4-aminobenzoyl-glutamate <->  (extracellular space)

50. 4-Amino-5-hydroxymethyl-2-methylpyrimidin e exchange (EX_4ahmmp_e)
   4-Amino-5-hydroxymethyl-2-methylpyrimidine <->  (extracellular space)

51. 4-Hydroxy-benzyl alcohol exchange (EX_4hba_e)
   4-Hydroxy-benzyl alcohol <->  (extracellular space)

52. 4-Hydroxybenzaldehyde exchange (EX_4hbald_e)
   4-Hydroxybenzaldehyde <->  (extracellular space)

53. EX 4hbz LPAREN e RPAREN (EX_4hbz_e)
   4-Hydroxybenzoate <->  (extracellular space)

54. 4 hydroxy phenylacetic acid exhcnage (EX_4hoxpac_e)
   4 Hydroxyphenylacetic acid C8H8O3 <->  (extracellular space)

55. 4 hydroxyphenylacetate exchange (EX_4hphac_e)
   4-Hydroxyphenylacetate <->  (extracellular space)

56. Exchange reaction for hydroxy proline (EX_4hpro_LT_e)
   Trans 4 Hydroxy L proline <->  (extracellular space)

57. 4 Oxopentanoate exchange (EX_4oxptn_e)
   4 Oxopentanoate <->  (extracellular space)

58. EX_5drib_e
   5'-deoxyribose <->  (extracellular space)

59. EX_5mdru1p_e
   5-Methylthio-5-deoxy-D-ribulose 1-phosphate <->  (extracellular space)

60. 6 acetylthiohexanoic acid exchange (EX_6atha_e)
   6 acetylthiohexanoic acid <->  (extracellular space)

61. L-alanine-D-glutamate-meso-2,6-diaminoheptanedioate-D-alanine exchange (EX_LalaDgluMdapDala_e)
   L-alanine-D-glutamate-meso-2,6-diaminoheptanedioate-D-alanine <->  (extracellular space)

62. L-alanine-D-glutamate-meso-2,6-diaminoheptanedioate exchange (EX_LalaDgluMdap_e)
   L-alanine-D-glutamate-meso-2,6-diaminoheptanedioate <->  (extracellular space)

63. L-alanine-L-glutamate exchange (EX_LalaLglu_e)
   L-alanine-L-glutamate <->  (extracellular space)

64. L-Cysteate exchange (EX_Lcyst_e)
   L-Cysteate <->  (extracellular space)

65. R  3 Hydroxy 9 phenylnonanoic acid exchange (EX_R_3hpnona_e)
   3 Hydroxy 9 phenylnonanoic acid <->  (extracellular space)

66. Acetate exchange (EX_ac_e)
   Acetate <->  (extracellular space)

67. Acetoacetate exchange (EX_acac_e)
   Acetoacetate <->  (extracellular space)

68. Acetaldehyde exchange (EX_acald_e)
   Acetaldehyde <->  (extracellular space)

69. N-Acetyl-D-glucosamine exchange (EX_acgam_e)
   N-Acetyl-D-glucosamine <->  (extracellular space)

70. N-Acetyl-D-mannosamine exchange (EX_acmana_e)
   N-Acetyl-D-mannosamine <->  (extracellular space)

71. N-Acetylneuraminate exchange (EX_acnam_e)
   N-Acetylneuraminate <->  (extracellular space)

72. Cisaconitate exchange (EX_acon_C_e)
   Cis-Aconitate <->  (extracellular space)

73. EX actn R LPAREN e RPAREN (EX_actn__R_e)
   R Acetoin <->  (extracellular space)

74. EX ad LPAREN e RPAREN (EX_ad_e)
   Acetamide <->  (extracellular space)

75. Adenine exchange (EX_ade_e)
   Adenine <->  (extracellular space)

76. Adenosine exchange (EX_adn_e)
   Adenosine <->  (extracellular space)

77. Agmatine exchange (EX_agm_e)
   Agmatine <->  (extracellular space)

78. Ala L asp L exchange (EX_ala_L_asp__L_e)
   Ala L asp L <->  (extracellular space)

79. Ala L glu L exchange (EX_ala_L_glu__L_e)
   Ala L glu L <->  (extracellular space)

80. D-Alanine exchange (EX_ala__D_e)
   D-Alanine <->  (extracellular space)

81. L-Alanine exchange (EX_ala__L_e)
   L-Alanine <->  (extracellular space)

82. D-Alanyl-D-alanine exchange (EX_alaala_e)
   D-Alanyl-D-alanine <->  (extracellular space)

83. L alaninylhistidine exchange (EX_alahis_e)
   L alaninylhistidine <->  (extracellular space)

84. L alaninylleucine exchange (EX_alaleu_e)
   L alaninylleucine <->  (extracellular space)

85. L alaninylthreonine exchange (EX_alathr_e)
   L alaninylthreonine <->  (extracellular space)

86. L alaninyltryptophan exchange (EX_alatrp_e)
   L alaninyltryptophan <->  (extracellular space)

87. L-Arabinose exchange (EX_arab__L_e)
   L-Arabinose <->  (extracellular space)

88. 4-Hydroxy-benzyl alcohol exchange (EX_arbt6p_e)
   Arbutin 6-phosphate <->  (extracellular space)

89. Arbutin exchange (EX_arbt_e)
   Arbutin <->  (extracellular space)

90. L-Arginine exchange (EX_arg__L_e)
   L-Arginine <->  (extracellular space)

91. L-Ascorbate exchange (EX_ascb__L_e)
   L-Ascorbate <->  (extracellular space)

92. L-Asparagine exchange (EX_asn__L_e)
   L-Asparagine <->  (extracellular space)

93. Arsenite exchange (EX_aso3_e)
   Arsenite <->  (extracellular space)

94. Arsenate exchange (EX_aso4_e)
   Arsenate <->  (extracellular space)

95. L-Aspartate exchange (EX_asp__L_e)
   L-Aspartate <->  (extracellular space)

96. Beta alanyl L alanine exchange (EX_balaala_e)
   Beta alanylL alanine <->  (extracellular space)

97. Beta alanyl beta alanine exchange (EX_balabala_e)
   Beta alanyl beta alanine <->  (extracellular space)

98. Beta alanyl L glycine exchange (EX_balagly_e)
   Beta alanylL glycine <->  (extracellular space)

99. Beta alanyl L leucine exchange (EX_balaleu_e)
   Beta alanylL leucine <->  (extracellular space)

100. Beta Alaninamide exchange (EX_balamd_e)
   Beta Alaninamide <->  (extracellular space)

101. Biotin exchange (EX_btn_e)
   Biotin <->  (extracellular space)

102. Butyrate (n-C4:0) exchange (EX_but_e)
   Butyrate (n-C4:0) <->  (extracellular space)

103. Butanesulfonate exchange (EX_buts_e)
   Butanesulfonate <->  (extracellular space)

104. Butanesulfonate exchange (EX_butso3_e)
   Butanesulfonate <->  (extracellular space)

105. Benzoate exchange (EX_bz_e)
   Benzoate <->  (extracellular space)

106. Calcium exchange (EX_ca2_e), EC 3.6.3.8
   Calcium <->  (extracellular space)

107. Exchange reaction for carnosine (EX_carn_e)
   L-Carnosine <->  (extracellular space)

108. Cellulose (n=4 repeating units) exchange (EX_cell4_e)
   Cellulose (n=4 repeating units) <->  (extracellular space)

109. Cellobiose exchange (EX_cellb_e)
   Cellobiose <->  (extracellular space)

110. Cys-Gly exchange (EX_cgly_e)
   Cys Gly <->  (extracellular space)

111. Choline exchange (EX_chol_e)
   Choline <->  (extracellular space)

112. EX chols LPAREN e RPAREN (EX_chols_e)
   Choline sulfate <->  (extracellular space)

113. Citrate exchange (EX_cit_e)
   Citrate <->  (extracellular space)

114. Chloride exchange (EX_cl_e)
   Chloride <->  (extracellular space)

115. Carboxymycobactin T  R8 carbon  final carbon is carboxyl group  exchange (EX_cmcbtt_e)
   Carboxymycobactin T (R=8 carbon, final carbon is carboxyl group) <->  (extracellular space)

116. CO2 exchange (EX_co2_e)
   CO2 <->  (extracellular space)

117. EX co LPAREN e RPAREN (EX_co_e)
   Carbon monoxide <->  (extracellular space)

118. Co2+ exchange (EX_cobalt2_e)
   Co2+ <->  (extracellular space)

119. L-Carnitine exchange (EX_crn_e)
   L-Carnitine <->  (extracellular space)

120. Exchange of Creatinine (EX_crtn_e)
   Creatinine <->  (extracellular space)

121. Crotonobetaine exchange (EX_ctbt_e)
   Crotonobetaine <->  (extracellular space)

122. Cu2+ exchange (EX_cu2_e)
   Copper <->  (extracellular space)

123. Cu+ exchange (EX_cu_e)
   Cu+ <->  (extracellular space)

124. Hydrogen cyanide exchange (EX_cyan_e)
   Hydrogen cyanide <->  (extracellular space)

125. L-Cysteine exchange (EX_cys__L_e)
   L-Cysteine <->  (extracellular space)

126. EX_d23hb_e
   2,3-dihydroxybenzoate <->  (extracellular space)

127. Decanoate (n-C10:0) exchange (EX_dca_e)
   Decanoate (n-C10:0) <->  (extracellular space)

128. Dodecanoate (n-C12:0) exchange (EX_ddca_e)
   Dodecanoate (n-C12:0) <->  (extracellular space)

129. Dextrin exchange (EX_dextrin_e)
   Dextrin <->  (extracellular space)

130. Exchange of N,N-Dimethylglycine (EX_dmgly_e)
   N,N-Dimethylglycine <->  (extracellular space)

131. Dimethyl sulfone exchange (EX_dmso2_e)
   Dimethyl sulfone <->  (extracellular space)

132. Dopamine exchange (EX_dopa_e)
   Dopamine <->  (extracellular space)

133. Deoxy D Ribose exchange (EX_drib_e)
   Deoxyribose <->  (extracellular space)

134. 1-deoxy-D-xylulose Exchange (EX_dxyl_e)
   1-deoxy-D-xylulose <->  (extracellular space)

135. L Ectoine exchange (EX_ecto__L_e)
   L Ectoine <->  (extracellular space)

136. Enterochelin exchange (EX_enter_e)
   Enterochelin <->  (extracellular space)

137. Ethanolamine exchange (EX_etha_e)
   Ethanolamine <->  (extracellular space)

138. Ethanesulfonate exchange (EX_eths_e)
   Ethanesulfonate <->  (extracellular space)

139. Ethanesulfonate exchange (EX_ethso3_e)
   Ethanesulfonate <->  (extracellular space)

140. Ethanol exchange (EX_etoh_e)
   Ethanol <->  (extracellular space)

141. Formaldehyde exchange (EX_fald_e)
   Formaldehyde <->  (extracellular space)

142. Iron III  chelated carboxymycobactin T  R8 carbon  final carbon is carboxyl group  exchange (EX_fcmcbtt_e)
   Iron(III) chelated carboxymycobactin T (R=8 carbon, final carbon is carboxyl group) <->  (extracellular space)

143. Fe2+ exchange (EX_fe2_e)
   Fe2+ <->  (extracellular space)

144. Fe3+ exchange (EX_fe3_e)
   Iron (Fe3+) <->  (extracellular space)

145. Fe(III)dicitrate exchange (EX_fe3dcit_e)
   Fe(III)dicitrate <->  (extracellular space)

146. 2-3-dihydroxybenzoylserine trimer-Fe-III Exchange (EX_fe3dhbzs3_e)
   2-3-dihydroxybenzoylserine trimer-Fe-III <->  (extracellular space)

147. Ferrypyoverdine  P putida KT2440 specific  exchange (EX_fe3pyovd_kt_e)
   Ferrypyoverdine P putida KT2440 specific <->  (extracellular space)

148. Fe-enterobactin exchange (EX_feenter_e)
   Fe-enterobactin <->  (extracellular space)

149. Ferroxamine exchange (EX_feoxam_e)
   Generic ferrioxamine-Fe-III <->  (extracellular space)

150. Ferroxamine minus Fe(3) exchange (EX_feoxam_un_e)
   Ferroxamine minus Fe(3) <->  (extracellular space)

151. EX fol LPAREN e RPAREN (EX_fol_e)
   Folate <->  (extracellular space)

152. Formate exchange (EX_for_e)
   Formate <->  (extracellular space)

153. D-Fructose exchange (EX_fru_e)
   D-Fructose <->  (extracellular space)

154. Fructoselysine exchange (EX_frulys_e)
   Fructoselysine <->  (extracellular space)

155. EX_fuc_e
   L-fuculose <->  (extracellular space)

156. Fumarate exchange (EX_fum_e)
   Fumarate <->  (extracellular space)

157. D-Glucose 1-phosphate exchange (EX_g1p_e)
   D-Glucose 1-phosphate <->  (extracellular space)

158. Sn-Glycero-3-phosphocholine exchange (EX_g3pc_e)
   Sn-Glycero-3-phosphocholine <->  (extracellular space)

159. Glycerophosphoglycerol exchange (EX_g3pg_e)
   Glycerophosphoglycerol <->  (extracellular space)

160. Sn-Glycero-3-phospho-1-inositol exchange (EX_g3pi_e)
   Sn-Glycero-3-phospho-1-inositol <->  (extracellular space)

161. Glycerophosphoserine exchange (EX_g3ps_e)
   Glycerophosphoserine <->  (extracellular space)

162. 4-Hydroxy-benzyl alcohol exchange (EX_g6p_B_e)
   Beta D glucose 6 phosphate <->  (extracellular space)

163. EX ga LPAREN e RPAREN (EX_ga_e)
   Gallic acid <->  (extracellular space)

164. Beta D-Galactose exchange (EX_gal_bD_e)
   Beta D-Galactose <->  (extracellular space)

165. D-Galactose exchange (EX_gal_e)
   D-Galactose <->  (extracellular space)

166. D-Galactonate exchange (EX_galctn__D_e)
   D-Galactonate <->  (extracellular space)

167. Galactomannan(n=4 repeat units mannose, beta-1,4 man) exchange (EX_galman4_e)
   Galactomannan(n=4 repeat units mannose, alpha-1,4 man) <->  (extracellular space)

168. Galactomannan(n=6 repeat units mannose, beta-1,4 man) exchange (EX_galman6_e)
   Galactomannan(n=6 repeat units mannose, alpha-1,4 man) <->  (extracellular space)

169. Galactitol exchange (EX_galt_e)
   Galactitol <->  (extracellular space)

170. D-Galacturonate exchange (EX_galur_e)
   D-Galacturonate <->  (extracellular space)

171. D-Glucosamine exchange (EX_gam_e)
   D-Glucosamine <->  (extracellular space)

172. D-Glucose exchange (EX_glc__D_e)
   D-Glucose <->  (extracellular space)

173. EX_glc__aD_e
   Alpha D-glucose <->  (extracellular space)

174. Glucomannan (n=4 repeat units, glc beta-1,4 man) exchange (EX_glcman4_e)
   Glucomannan (n=4 repeat units, glc beta-1,4 man) <->  (extracellular space)

175. Glucomannan (n=6 repeat units, glc beta-1,4 man) exchange (EX_glcman6_e)
   Glucomannan (n=6 repeat units, glc beta-1,4 man) <->  (extracellular space)

176. D-Gluconate exchange (EX_glcn_e)
   D-Gluconate <->  (extracellular space)

177. D-Glucuronate exchange (EX_glcur_e)
   D-Glucuronate <->  (extracellular space)

178. L-Glutamine exchange (EX_gln__L_e)
   L-Glutamine <->  (extracellular space)

179. L-Glutamate exchange (EX_glu__L_e)
   L-Glutamate <->  (extracellular space)

180. Gly asn L exchange (EX_gly_asn__L_e)
   Gly asn L <->  (extracellular space)

181. Gly asp L exchange (EX_gly_asp__L_e)
   Gly asp L <->  (extracellular space)

182. Glycine exchange (EX_gly_e)
   Glycine <->  (extracellular space)

183. Gly glu L exchange (EX_gly_glu__L_e)
   Gly glu L <->  (extracellular space)

184. Gly pro L exchange (EX_gly_pro__L_e)
   Gly pro L C7H12N2O3 <->  (extracellular space)

185. Glycine betaine exchange (EX_glyb_e)
   Glycine betaine <->  (extracellular space)

186. Glycerol 2-phosphate exchange (EX_glyc2p_e)
   Glycerol 2-phosphate <->  (extracellular space)

187. Glycerol 3-phosphate exchange (EX_glyc3p_e)
   Glycerol 3-phosphate <->  (extracellular space)

188. Glycerol exchange (EX_glyc_e)
   Glycerol <->  (extracellular space)

189. Glycol exchange (EX_glycol_e)
   Glycol <->  (extracellular space)

190. L glycinylglutamine exchange (EX_glygln_e)
   L glycinylglutamine <->  (extracellular space)

191. L glycinylglutamate exchange (EX_glyglu_e)
   L glycinylglutamate <->  (extracellular space)

192. Exchange reaction for glycylglycine (EX_glygly_e)
   Glycylglycine <->  (extracellular space)

193. L Glycinylmethionine exchange (EX_glymet_e)
   L Glycinylmethionine <->  (extracellular space)

194. Exchange reaction for glycylphenylalaine (EX_glyphe_e)
   Glycylphenylalanine <->  (extracellular space)

195. L glycinylserine exchange (EX_glyser_e)
   L glycinylserine <->  (extracellular space)

196. Guanosine exchange (EX_gsn_e)
   Guanosine <->  (extracellular space)

197. Reduced glutathione exchange (EX_gthrd_e)
   Reduced glutathione <->  (extracellular space)

198. Guanine exchange (EX_gua_e)
   Guanine <->  (extracellular space)

199. H2 exchange (EX_h2_e)
   Hydrogen <->  (extracellular space)

200. Hydrogen peroxide exchange (EX_h2o2_e)
   Hydrogen peroxide <->  (extracellular space)

201. H2O exchange (EX_h2o_e)
   H2O <->  (extracellular space)

202. Hydrogen sulfide exchange (EX_h2s_e)
   Hydrogen sulfide <->  (extracellular space)

203. H+ exchange (EX_h_e)
   H+ <->  (extracellular space)

204. EX hco3 LPAREN e RPAREN (EX_hco3_e)
   Bicarbonate <->  (extracellular space)

205. Hexadecanoate (n-C16:0) exchange (EX_hdca_e)
   Hexadecanoate (n-C16:0) <->  (extracellular space)

206. Hexadecenoate (n-C16:1) exchange (EX_hdcea_e)
   Hexadecenoate (n-C16:1) <->  (extracellular space)

207. Hexanesulfonate exchange (EX_hexs_e)
   Hexanesulfonate <->  (extracellular space)

208. L-Histidine exchange (EX_his__L_e)
   L-Histidine <->  (extracellular space)

209. L histidinylglycine exchange (EX_hisgly_e)
   L histidinylglycine <->  (extracellular space)

210. L histidinylhistidine exchange (EX_hishis_e)
   L histidinylhistidine <->  (extracellular space)

211. L-Homoserine exchange (EX_hom__L_e)
   L-Homoserine <->  (extracellular space)

212. Heptanoate exchange (EX_hpta_e)
   Heptanoate <->  (extracellular space)

213. Hexanoate (n-C6:0) exchange (EX_hxa_e)
   Hexanoate (n-C6:0) <->  (extracellular space)

214. Hypoxanthine exchange (EX_hxan_e)
   Hypoxanthine <->  (extracellular space)

215. Isobutyrate exchange (EX_ibt_e)
   Isobutyrate <->  (extracellular space)

216. Isocitrate exchange (EX_icit_e)
   Isocitrate <->  (extracellular space)

217. L-Isoleucine exchange (EX_ile__L_e)
   L-Isoleucine <->  (extracellular space)

218. EX ind3ac LPAREN e RPAREN (EX_ind3ac_e)
   Indole 3 acetate <->  (extracellular space)

219. Indole exchange (EX_indole_e)
   Indole <->  (extracellular space)

220. Myo-Inositol exchange (EX_inost_e)
   Myo-Inositol <->  (extracellular space)

221. Inosine exchange (EX_ins_e)
   Inosine <->  (extracellular space)

222. Isethionic acid exchange (EX_isetac_e)
   Isethionic acid <->  (extracellular space)

223. EX_istfrnA_e
   Iron bound extracellular staphyloferrin A <->  (extracellular space)

224. Isethionate exchange (EX_istnt_e)
   Isethionate <->  (extracellular space)

225. K+ exchange (EX_k_e)
   Potassium <->  (extracellular space)

226. D-lactate exchange (EX_lac__D_e)
   D-Lactate <->  (extracellular space)

227. L-Lactate exchange (EX_lac__L_e)
   L-Lactate <->  (extracellular space)

228. Lactose exchange (EX_lcts_e)
   Lactose <->  (extracellular space)

229. L-Leucine exchange (EX_leu__L_e)
   L-Leucine <->  (extracellular space)

230. Exchange reaction for leucylleucine (EX_leuleu_e)
   Leucylleucine <->  (extracellular space)

231. Linoleic acid (all cis C18:2) exchange (EX_lnlc_e)
   Linoleic acid (all cis C18:2) n-6 <->  (extracellular space)

232. D Lysine exchange (EX_lys__D_e)
   D-Lysine <->  (extracellular space)

233. L-Lysine exchange (EX_lys__L_e)
   L-Lysine <->  (extracellular space)

234. EX m xyl LPAREN e RPAREN (EX_m_xyl_e)
   M-Xylene <->  (extracellular space)

235. D-Malate exchange (EX_mal__D_e)
   D-Malate <->  (extracellular space)

236. L-Malate exchange (EX_mal__L_e)
   L-Malate <->  (extracellular space)

237. Maltose exchange (EX_malt_e)
   Maltose <->  (extracellular space)

238. EX malthp LPAREN e RPAREN (EX_malthp_e)
   Maltoheptaose <->  (extracellular space)

239. Maltohexaose exchange (EX_malthx_e)
   Maltohexaose <->  (extracellular space)

240. Maltotriose exchange (EX_malttr_e)
   Maltotriose <->  (extracellular space)

241. D-Mannose exchange (EX_man_e)
   D-Mannose <->  (extracellular space)

242. Mannotetraose exchange (EX_manttr_e)
   Mannotetraose <->  (extracellular space)

243. Melibiose exchange (EX_melib_e)
   Melibiose <->  (extracellular space)

244. Methanol exchange (EX_meoh_e)
   Methanol <->  (extracellular space)

245. Met L ala L exchange (EX_met_L_ala__L_e)
   Met L ala L C8H16N2O3S <->  (extracellular space)

246. D-Methionine exchange (EX_met__D_e)
   D-Methionine <->  (extracellular space)

247. L-Methionine exchange (EX_met__L_e)
   L-Methionine <->  (extracellular space)

248. L methionine R oxide exchange (EX_metox__R_e)
   L methionine R oxide <->  (extracellular space)

249. L Methionine S oxide exchange (EX_metox_e)
   L Methionine S oxide <->  (extracellular space)

250. Mg exchange (EX_mg2_e)
   Magnesium <->  (extracellular space)

251. Mn2+ exchange (EX_mn2_e)
   Manganese <->  (extracellular space)

252. D-Mannitol exchange (EX_mnl_e)
   D-Mannitol <->  (extracellular space)

253. Molybdate exchange (EX_mobd_e)
   Molybdate <->  (extracellular space)

254. Methanesulfonate exchange (EX_mso3_e)
   Methanesulfonate <->  (extracellular space)

255. Ammonia exchange (EX_nh4_e)
   Ammonium <->  (extracellular space)

256. Nitrite exchange (EX_no2_e)
   Nitrite <->  (extracellular space)

257. Nitrate exchange (EX_no3_e)
   Nitrate <->  (extracellular space)

258. Nitric oxide exchange (EX_no_e)
   Nitric oxide <->  (extracellular space)

259. Nonanoate exchange (EX_nona_e)
   Nonanoate <->  (extracellular space)

260. O2 exchange (EX_o2_e)
   O2 <->  (extracellular space)

261. Oxaloacetate exchange (EX_oaa_e), EC 5.3.2.2
   Oxaloacetate <->  (extracellular space)

262. Octadecanoate (n-C18:0) exchange (EX_ocdca_e)
   Octadecanoate (n-C18:0) <->  (extracellular space)

263. Octadecenoate (n-C18:1) exchange (EX_ocdcea_e)
   Octadecenoate (n-C18:1) <->  (extracellular space)

264. Octanoate (n-C8:0) exchange (EX_octa_e)
   Octanoate (n-C8:0) <->  (extracellular space)

265. Ornithine exchange (EX_orn_e)
   Ornithine <->  (extracellular space)

266. Orotate exchange (EX_orot_e)
   Orotate <->  (extracellular space)

267. Oxalate exchange (EX_oxa_e)
   Oxalate <->  (extracellular space)

268. EX p xyl LPAREN e RPAREN (EX_p_xyl_e)
   P-methyltoluene <->  (extracellular space)

269. Phenylethyl alcohol exchange (EX_pea_e)
   Phenylethyl alcohol <->  (extracellular space)

270. Phenethylamine exchange (EX_peamn_e)
   Phenethylamine <->  (extracellular space)

271. EX pentso3 LPAREN e RPAREN (EX_pentso3_e)
   Pentanesulfonate <->  (extracellular space)

272. EX phdca LPAREN e RPAREN (EX_phdca_e)
   Phenol palmitic acid <->  (extracellular space)

273. L-Phenylalanine exchange (EX_phe__L_e)
   L-Phenylalanine <->  (extracellular space)

274. 10 Phenyldecanoic acid exchange (EX_phedca_e)
   10 Phenyldecanoic acid <->  (extracellular space)

275. 7 Phenylheptanoic acid exchange (EX_phehpa_e)
   7 Phenylheptanoic acid <->  (extracellular space)

276. 6 Phenylhexanoic acid exchange (EX_phehxa_e)
   6 Phenylhexanoic acid <->  (extracellular space)

277. Protoheme exchange (EX_pheme_e)
   Protoheme <->  (extracellular space)

278. 9 Phenylnonanoic acid exchange (EX_phenona_e)
   9 Phenylnonanoic acid <->  (extracellular space)

279. 8 Phenyloctanoic acid exchange (EX_pheocta_e)
   8 Phenyloctanoic acid <->  (extracellular space)

280. 5 phenylvaleric acid exchange (EX_phept_e)
   5 phenylvaleric acid <->  (extracellular space)

281. Phosphate exchange (EX_pi_e)
   Phosphate <->  (extracellular space)

282. Propionate exchange (EX_ppa_e)
   Propionate (n-C3:0) <->  (extracellular space)

283. EX ppdima LPAREN e RPAREN (EX_ppdima_e)
   Phenol phthiocerol dimycocerosate (Mtb) <->  (extracellular space)

284. Diphosphate exchange (EX_ppi_e)
   Diphosphate <->  (extracellular space)

285. Propanol exchange (EX_ppoh_e)
   1-Propanol <->  (extracellular space)

286. L-Proline exchange (EX_pro__L_e)
   L-Proline <->  (extracellular space)

287. L-Prolinylglycine exchange (EX_progly_e)
   L-Prolinylglycine <->  (extracellular space)

288. EX_prohisglu_e
   Proline-histidine-glutamine tripeptide <->  (extracellular space)

289. Pentanoate exchange (EX_pta_e)
   Pentanoate <->  (extracellular space)

290. Putrescine exchange (EX_ptrc_e)
   Putrescine <->  (extracellular space)

291. Petroselaidic acid exchange (EX_ptsla_e)
   Petroselaidic acid <->  (extracellular space)

292. Pyridoxine exchange (EX_pydxn_e)
   Pyridoxine <->  (extracellular space)

293. Pyoverdine  P putida specific  exchange (EX_pyovd_kt_e)
   Pyoverdine P putida specific <->  (extracellular space)

294. Pyruvate exchange (EX_pyr_e)
   Pyruvate <->  (extracellular space)

295. Alpha-D-Ribose 5-phosphate exchange (EX_r5p_e)
   Alpha-D-Ribose 5-phosphate <->  (extracellular space)

296. Raffinose exchange (EX_raffin_e)
   Raffinose <->  (extracellular space)

297. Ribitol exchange (EX_rbt_e)
   Ribitol <->  (extracellular space)

298. D-Ribose exchange (EX_rib__D_e)
   D-Ribose <->  (extracellular space)

299. L-Rhamnose exchange (EX_rmn_e)
   L-Rhamnose <->  (extracellular space)

300. 4-Hydroxy-benzyl alcohol exchange (EX_salc_e)
   Salicylate <->  (extracellular space)

301. Salmochelin S4 exchange (EX_salchs4_e)
   Salmochelin-S4 <->  (extracellular space)

302. Salmochelin S4 Fe III exchange (EX_salchs4fe_e)
   Salmochelin-S4-Fe-III <->  (extracellular space)

303. D-Sorbitol exchange (EX_sbt__D_e)
   D-Sorbitol <->  (extracellular space)

304. Selenate exchange (EX_sel_e)
   Selenate <->  (extracellular space)

305. L-Serine exchange (EX_ser__L_e)
   L-Serine <->  (extracellular space)

306. EX_serglugly_e
   Serine-glutamine-glycine tripeptide <->  (extracellular space)

307. Siroheme exchange (EX_sheme_e)
   Siroheme <->  (extracellular space)

308. Shikimate exchange (EX_skm_e)
   Shikimate <->  (extracellular space)

309. Selenite exchange (EX_slnt_e)
   Selenite <->  (extracellular space)

310. Sulfite exchange (EX_so3_e)
   Sulfite <->  (extracellular space)

311. Sulfate exchange (EX_so4_e)
   Sulfate <->  (extracellular space)

312. Spermidine exchange (EX_spmd_e)
   Spermidine <->  (extracellular space)

313. EX_stfrnA_e
   Staphyloferrin A <->  (extracellular space)

314. Succinate exchange (EX_succ_e)
   Succinate <->  (extracellular space)

315. Sucrose exchange (EX_sucr_e)
   Sucrose <->  (extracellular space)

316. Sulfoacetate exchange (EX_sula_e)
   Sulfoacetate <->  (extracellular space)

317. Sulfoacetate exchange (EX_sulfac_e)
   Sulfoacetate <->  (extracellular space)

318. Taurine exchange (EX_taur_e)
   Taurine <->  (extracellular space)

319. Thiocyanate exchange (EX_tcynt_e)
   Thiocyanate <->  (extracellular space)

320. Thiamin exchange (EX_thm_e)
   Thiamin <->  (extracellular space)

321. L-Threonine exchange (EX_thr__L_e)
   L-Threonine <->  (extracellular space)

322. Thymine exchange (EX_thym_e)
   Thymine <->  (extracellular space)

323. 2 4 6 Trinitrotoluene exchange (EX_tnt_e)
   2 4 6 Trinitrotoluene <->  (extracellular space)

324. EX tol LPAREN e RPAREN (EX_tol_e)
   Toluene <->  (extracellular space)

325. Trehalose exchange (EX_tre_e)
   Trehalose <->  (extracellular space)

326. L-Tryptophan exchange (EX_trp__L_e)
   L-Tryptophan <->  (extracellular space)

327. Thiosulfate exchange (EX_tsul_e)
   Thiosulfate <->  (extracellular space)

328. Tetradecanoate (n-C14:0) exchange (EX_ttdca_e)
   Tetradecanoate (n-C14:0) <->  (extracellular space)

329. Tetradecenoate (n-C14:1) exchange (EX_ttdcea_e)
   Tetradecenoate (n-C14:1) <->  (extracellular space)

330. L-Tyrosine exchange (EX_tyr__L_e)
   L-Tyrosine <->  (extracellular space)

331. UMP exchange (EX_ump_e)
   UMP <->  (extracellular space)

332. Uracil exchange (EX_ura_e)
   Uracil <->  (extracellular space)

333. Urate exchange (EX_urate_e)
   Urate <->  (extracellular space)

334. Uridine exchange (EX_uri_e)
   Uridine <->  (extracellular space)

335. D Valine exchange (EX_val__D_e)
   D Valine <->  (extracellular space)

336. L-Valine exchange (EX_val__L_e)
   L-Valine <->  (extracellular space)

337. EX vanln LPAREN e RPAREN (EX_vanln_e)
   Vanillin <->  (extracellular space)

338. Xanthine exchange (EX_xan_e)
   Xanthine <->  (extracellular space)

339. D-Xylose exchange (EX_xyl__D_e)
   D-Xylose <->  (extracellular space)

340. L-Xylulose exchange (EX_xylu__L_e)
   L-Xylulose <->  (extracellular space)

341. Zinc exchange (EX_zn2_e)
   Zinc <->  (extracellular space)

342. Phosphoadenylyl selenate reductase  glutaredoxin (ADSELR2)
   3'-Phosphoadenylylselenate + Glutaredoxin (reduced) -> Glutaredoxin (oxidized) + 2 H+ + Adenosine 3',5'-bisphosphate + Selenite  (cytosol)
   Genes: HAOEBK_05568

343. Glutaredoxin reductase (GRXR), EC 1.8.4.2
   Glutaredoxin (oxidized) + 2 Reduced glutathione -> Glutaredoxin (reduced) + Oxidized glutathione  (cytosol)
   Genes: HAOEBK_01576 or HAOEBK_03657 or HAOEBK_05568
   MetaNetX MNXR100431